tutorialUniversalDb (SBRG/MetPath): Transport, Outer Membrane Porin (part 1 of 2)
Organism: Escherichia coli str. K-12 substr. MG1655
270 reactions and 7 genes.

reaction | equation | compartment | EC | gene rule | PMID
12PPDRtex: (R)-Propane-1,2-diol transport via diffusion (extracellular to periplasm) | (R)-Propane-1,2-diol [extracellular space] ⇌ (R)-Propane-1,2-diol [periplasm] | several | - | phoE or ompF or ompN or ompC | -
12PPDStex: (S)-Propane-1,2-diol transport via diffusion (extracellular to periplasm) | (S)-Propane-1,2-diol [extracellular space] ⇌ (S)-Propane-1,2-diol [periplasm] | several | - | phoE or ompF or ompN or ompC | -
23CAMPtex: 23cAMP transport via diffusion (extracellular to periplasm) | 2',3'-Cyclic AMP [extracellular space] ⇌ 2',3'-Cyclic AMP [periplasm] | several | - | phoE or ompF or ompN or ompC | -
23CCMPtex: 23cCMP transport via diffusion (extracellular to periplasm) | 2',3'-Cyclic CMP [extracellular space] ⇌ 2',3'-Cyclic CMP [periplasm] | several | - | phoE or ompF or ompN or ompC | -
23CGMPtex: 23cGMP transport via diffusion (extracellular to periplasm) | 2',3'-Cyclic GMP [extracellular space] ⇌ 2',3'-Cyclic GMP [periplasm] | several | - | phoE or ompF or ompN or ompC | -
23CUMPtex: 23cUMP transport via diffusion (extracellular to periplasm) | 2',3'-Cyclic UMP [extracellular space] ⇌ 2',3'-Cyclic UMP [periplasm] | several | - | phoE or ompF or ompN or ompC | -
23DAPPAtex: 2,3-diaminopropionate transport via diffusion | 2,3-diaminopropionate [extracellular space] ⇌ 2,3-diaminopropionate [periplasm] | several | - | phoE or ompF or ompN or ompC | -
26DAHtex: Meso-2,6-Diaminoheptanedioate transport via diffusion (extracellular to periplasm) | Meso-2,6-Diaminoheptanedioate [extracellular space] ⇌ Meso-2,6-Diaminoheptanedioate [periplasm] | several | - | phoE or ompF or ompN or ompC | -
34dhpactex: Dihydroxyphenylacetaldehyde transport via diffusion (extracellular to periplasm) | 3,4-Dihydroxyphenylacetaldehyde [extracellular space] ⇌ 3,4-Dihydroxyphenylacetaldehyde [periplasm] | several | - | phoE or ompF or ompN or ompC | -
3AMPtex: 3AMP transport via diffusion (extracellular to periplasm) | 3'-AMP [extracellular space] ⇌ 3'-AMP [periplasm] | several | - | phoE or ompF or ompN or ompC | -
3CMPtex: 3CMP transport via diffusion (extracellular to periplasm) | 3'-cmp [extracellular space] ⇌ 3'-cmp [periplasm] | several | - | phoE or ompF or ompN or ompC | -
3GMPtex: 3GMP transport via diffusion (extracellular to periplasm) | 3'-GMP [extracellular space] ⇌ 3'-GMP [periplasm] | several | - | ompF or ompN or ompC or phoE | -
3HPPtex: 3-hydroxypropionate transport via diffusion (extracellular to periplasm) | 3-Hydroxypropanoate [extracellular space] ⇌ 3-Hydroxypropanoate [periplasm] | several | - | ompN or ompF or ompC or phoE | -
3PEPTtex: LalaDgluMdap (tripeptide) transport via diffusion (extracellular to periplasm) | L-alanine-D-glutamate-meso-2,6-diaminoheptanedioate [extracellular space] ⇌ L-alanine-D-glutamate-meso-2,6-diaminoheptanedioate [periplasm] | several | - | phoE or ompF or ompN or ompC | -
3UMPtex: 3UMP transport via diffusion (extracellular to periplasm) | 3'-UMP [extracellular space] ⇌ 3'-UMP [periplasm] | several | - | phoE or ompF or ompN or ompC | -
4HOXPACDtex: 4-hydroxyphenylacetaldehyde transport via diffusion (extracellular to periplasm) | 4-Hydroxyphenylacetaldehyde [extracellular space] ⇌ 4-Hydroxyphenylacetaldehyde [periplasm] | several | - | phoE or ompF or ompN or ompC | -
4PEPTtex: LalaDgluMdapDala (pentapeptide) transport via diffusion (extracellular to periplasm) | L-alanine-D-glutamate-meso-2,6-diaminoheptanedioate-D-alanine [extracellular space] ⇌ L-alanine-D-glutamate-meso-2,6-diaminoheptanedioate-D-alanine [periplasm] | several | - | phoE or ompF or ompN or ompC | -
5DGLCNtex: 5-Dehydro-D-gluconate transport via diffusion (extracellular to periplasm) | 5-Dehydro-D-gluconate [extracellular space] ⇌ 5-Dehydro-D-gluconate [periplasm] | several | - | phoE or ompF or ompC or ompN | -
5MTRtex: 5-Methylthio-D-ribose transport via proton diffusion (extracellular to periplasm) | 5-Methylthio-D-ribose [extracellular space] ⇌ 5-Methylthio-D-ribose [periplasm] | several | - | ompN or ompF or ompC or phoE | -
ABUTtex: 4-aminobutyrate transport via diffusion (extracellular to periplasm) | 4-Aminobutanoate [extracellular space] ⇌ 4-Aminobutanoate [periplasm] | several | - | phoE or ompF or ompN or ompC | -
ACACtex: Acetoacetate transport via diffusion (extracellular to periplasm) | Acetoacetate [extracellular space] ⇌ Acetoacetate [periplasm] | several | - | phoE or ompF or ompN or ompC | -
ACALDtex: Acetaldehyde transport via diffusion (extracellular to periplasm) | Acetaldehyde [extracellular space] ⇌ Acetaldehyde [periplasm] | several | - | phoE or ompF or ompN or ompC | -
ACGAL1Ptex: N-acetyl-D-galactosamine 1-phosphate transport via diffusion (extracellular to periplasm) | N-Acetyl-D-galactosamine 1-phosphate [extracellular space] ⇌ N-Acetyl-D-galactosamine 1-phosphate [periplasm] | several | - | phoE or ompF or ompN or ompC | -
ACGALtex: N-acetyl-D-galactosamine transport via diffusion (extracellular to periplasm) | N-Acetyl-D-galactosamine [extracellular space] ⇌ N-Acetyl-D-galactosamine [periplasm] | several | - | phoE or ompF or ompN or ompC | -
ACGAM1Ptex: N-acetyl-D-glucosamine 1-phosphate transport via diffusion (extracellular to periplasm) | N-Acetyl-D-glucosamine 1-phosphate [extracellular space] ⇌ N-Acetyl-D-glucosamine 1-phosphate [periplasm] | several | - | phoE or ompF or ompN or ompC | -
ACGAtex: N-Acetyl-D-glucosamine transport via diffusion (extracellular to periplasm) | N-Acetyl-D-glucosamine [extracellular space] ⇌ N-Acetyl-D-glucosamine [periplasm] | several | - | phoE or ompF or ompN or ompC | -
ACMANAtex: N-acetyl-D-mannosamine transport via diffusion (extracellular to periplasm) | N-Acetyl-D-mannosamine [extracellular space] ⇌ N-Acetyl-D-mannosamine [periplasm] | several | - | phoE or ompF or ompN or ompC | -
ACMUMtex: N-acetylmuramate transport via diffusion (extracellular to periplasm) | N-Acetylmuramate [extracellular space] → N-Acetylmuramate [periplasm] | several | - | phoE or ompF or ompN or ompC | -
ACSERtex: O-Acetyl-L-serine transport via diffusion (extracellular to periplasm) | O-Acetyl-L-serine [extracellular space] ⇌ O-Acetyl-L-serine [periplasm] | several | - | ompN or ompC or phoE or ompF | -
ACtex: Acetate transport via diffusion (extracellular to periplasm) | Acetate [extracellular space] ⇌ Acetate [periplasm] | several | - | phoE or ompF or ompN or ompC | -
ADEtex: Adenine transport via diffusion (extracellular to periplasm) | Adenine [extracellular space] ⇌ Adenine [periplasm] | several | - | phoE or ompF or ompN or ompC | -
AGMtex: Agmatine transport via diffusion (extracellular to periplasm) | Agmatine [extracellular space] ⇌ Agmatine [periplasm] | several | - | phoE or ompF or ompN or ompC | -
AKGtex: Alpha-ketoglutarate transport via diffusion (extracellular to periplasm) | 2-Oxoglutarate [extracellular space] ⇌ 2-Oxoglutarate [periplasm] | several | - | phoE or ompF or ompN or ompC | -
ALAALAtex: D-alanyl-D-alanine (DalaDala) transport via diffusion (extracellular to periplasm) | D-Alanyl-D-alanine [extracellular space] ⇌ D-Alanyl-D-alanine [periplasm] | several | - | phoE or ompF or ompN or ompC | -
ALAtex: L-alanine transport via diffusion (extracellular to periplasm) | L-Alanine [extracellular space] ⇌ L-Alanine [periplasm] | several | - | phoE or ompF or ompN or ompC | -
ALLTNtex: Allantoin transport via diffusion (extracellular to periplasm) | Allantoin [extracellular space] ⇌ Allantoin [periplasm] | several | - | phoE or ompF or ompN or ompC | -
ALLtex: Allose transport via diffusion (extracellular to periplasm) | D-Allose [extracellular space] ⇌ D-Allose [periplasm] | several | - | phoE or ompF or ompN or ompC | -
AMPtex: AMP transport via diffusion (extracellular to periplasm) | AMP [extracellular space] ⇌ AMP [periplasm] | several | - | ompC or ompF or ompN or phoE | -
ANHGMtex: GlcNAc-anhMurNAc transport via diffusion (extracellular to periplasm) | N-Acetyl-D-glucosamine(anhydrous)N-Acetylmuramic acid [extracellular space] ⇌ N-Acetyl-D-glucosamine(anhydrous)N-Acetylmuramic acid [periplasm] | several | - | phoE or ompF or ompN or ompC | -
ARBTtex: Arbutin transport via diffusion (extracellular to periplasm) | Arbutin [extracellular space] → Arbutin [periplasm] | several | - | ompC or ompN or phoE or ompF | -
ARBtex: L-arabinose transport via diffusion (extracellular to periplasm) | L-Arabinose [extracellular space] ⇌ L-Arabinose [periplasm] | several | - | phoE or ompF or ompN or ompC | -
ARGtex: L-arginine transport via diffusion (extracellular to periplasm) | L-Arginine [extracellular space] ⇌ L-Arginine [periplasm] | several | - | phoE or ompF or ompN or ompC | -
ASCBtex: L-ascorbate transport via diffusion (extracellular to periplasm) | L-Ascorbate [extracellular space] ⇌ L-Ascorbate [periplasm] | several | - | phoE or ompF or ompN or ompC | -
ASNtex: L-asparagine transport via diffusion (extracellular to periplasm) | L-Asparagine [extracellular space] ⇌ L-Asparagine [periplasm] | several | - | phoE or ompF or ompN or ompC | -
ASO3tex: Arsenite transport via diffusion (extracellular to periplasm) | Arsenite [extracellular space] ⇌ Arsenite [periplasm] | several | - | phoE or ompF or ompN or ompC | -
ASPtex: L-aspartate transport via diffusion (extracellular to periplasm) | L-Aspartate [extracellular space] ⇌ L-Aspartate [periplasm] | several | - | phoE or ompF or ompN or ompC | -
BALAtex: Beta-alanine transport via diffusion (extracellular to periplasm) | Beta-Alanine [extracellular space] ⇌ Beta-Alanine [periplasm] | several | - | phoE or ompF or ompN or ompC | -
BTNtex: Biotin transport via diffusion (extracellular to periplasm) | Biotin [extracellular space] ⇌ Biotin [periplasm] | several | - | ompC or ompN or phoE or ompF | -
BUTSO3tex: Butanesulfonate transport via diffusion (extracellular to periplasm) | Butanesulfonate [extracellular space] ⇌ Butanesulfonate [periplasm] | several | - | phoE or ompF or ompN or ompC | -
BUTtex: Butyrate transport via diffusion (extracellular to periplasm) | Butyrate (n-C4:0) [extracellular space] ⇌ Butyrate (n-C4:0) [periplasm] | several | - | phoE or ompF or ompN or ompC | -
CA2tex: Calcium (Ca+2) transport via diffusion (extracellular to periplasm) | Calcium [extracellular space] ⇌ Calcium [periplasm] | several | 3.6.3.8 | phoE or ompF or ompN or ompC | -
CD2tex: Cadmium (Cd+2) transport via diffusion (extracellular to periplasm) | Cadmium [extracellular space] ⇌ Cadmium [periplasm] | several | - | phoE or ompF or ompN or ompC | -
CGLYtex: L-Cysteinylglycine transport via diffusion (extracellular to periplasm) | Cys-Gly [extracellular space] ⇌ Cys-Gly [periplasm] | several | - | phoE or ompF or ompN or ompC | -
CHLtex: Choline transport via diffusion (extracellular to periplasm) | Choline [extracellular space] ⇌ Choline [periplasm] | several | - | phoE or ompF or ompN or ompC | -
CHTBStex: Chitobiose transport via diffusion (extracellular to periplasm) | N,N'-diacetylchitobiose [extracellular space] ⇌ N,N'-diacetylchitobiose [periplasm] | several | - | ompC or ompF or ompN or phoE | -
CITtex: Citrate transport via diffusion (extracellular to periplasm) | Citrate [extracellular space] ⇌ Citrate [periplasm] | several | - | phoE or ompF or ompN or ompC | -
CLtex: Chloride (Cl-1) transport via diffusion (extracellular to periplasm) | Chloride [extracellular space] ⇌ Chloride [periplasm] | several | - | phoE or ompF or ompN or ompC | -
CMPtex: CMP transport via diffusion (extracellular to periplasm) | CMP [extracellular space] ⇌ CMP [periplasm] | several | - | phoE or ompF or ompN or ompC | -
CMtex: Chloramphenicol transport via diffusion (extracellular to periplasm) | Chloramphenicol [extracellular space] ⇌ Chloramphenicol [periplasm] | several | - | ompN or ompC or ompF or phoE | -
CO2tex: CO2 transport via diffusion (extracellular to periplasm) | CO2 [extracellular space] ⇌ CO2 [periplasm] | several | - | phoE or ompF or ompN or ompC | -
COBALT2tex: Cobalt (Co+2) transport via diffusion (extracellular to periplasm) | Co2+ [extracellular space] ⇌ Co2+ [periplasm] | several | - | phoE or ompF or ompN or ompC | -
CRNDtex: D-carnitine transport via diffusion (extracellular to periplasm) | D-Carnitine [extracellular space] ⇌ D-Carnitine [periplasm] | several | - | ompN or ompC or ompF or phoE | -
CRNtex: L-carnitine transport via diffusion (extracellular to periplasm) | L-Carnitine [extracellular space] ⇌ L-Carnitine [periplasm] | several | - | phoE or ompF or ompN or ompC | -
CSNtex: Cytosine transport via diffusion (extracellular to periplasm) | Cytosine [extracellular space] ⇌ Cytosine [periplasm] | several | - | phoE or ompF or ompN or ompC | -
CU2tex: Copper (Cu+2) transport via diffusion (extracellular to periplasm) | Cu2+ [extracellular space] ⇌ Cu2+ [periplasm] | several | - | ompC or phoE or ompF or ompN | -
CUtex: Copper (Cu+1) transport via diffusion (extracellular to periplasm) | Cu+ [extracellular space] ⇌ Cu+ [periplasm] | several | - | phoE or ompF or ompN or ompC | -
CYANtex: Cyanide transport via diffusion (extracellular to periplasm) | Hydrogen cyanide [extracellular space] ⇌ Hydrogen cyanide [periplasm] | several | - | phoE or ompF or ompN or ompC | -
CYNTtex: Cyanate transport via diffusion (extracellular to periplasm) | Cyanate [extracellular space] ⇌ Cyanate [periplasm] | several | - | phoE or ompF or ompN or ompC | -
CYSDtex: D-cysteine transport via diffusion (extracellular to periplasm) | D-Cysteine [extracellular space] ⇌ D-Cysteine [periplasm] | several | - | phoE or ompF or ompN or ompC | -
CYStex: L-cysteine transport via diffusion (extracellular to periplasm) | L-Cysteine [extracellular space] ⇌ L-Cysteine [periplasm] | several | - | phoE or ompF or ompN or ompC | -
CYTDtex: Cytidine transport via diffusion (extracellular to periplasm) | Cytidine [extracellular space] ⇌ Cytidine [periplasm] | several | - | phoE or ompF or ompN or ompC | -
D_LACtex: D-lactate transport via diffusion (extracellular to periplasm) | D-Lactate [extracellular space] ⇌ D-Lactate [periplasm] | several | - | phoE or ompF or ompN or ompC | -
DALAtex: D-Alanine transport via diffusion (extracellular to periplasm) | D-Alanine [extracellular space] ⇌ D-Alanine [periplasm] | several | - | phoE or ompF or ompN or ompC | -
DAMPtex: DAMP transport via diffusion (extracellular to periplasm) | DAMP [extracellular space] ⇌ DAMP [periplasm] | several | - | phoE or ompF or ompN or ompC | -
DAPtex: 1,5-Diaminopentane transport via diffusion (extracellular to periplasm) | 1,5-Diaminopentane [extracellular space] ⇌ 1,5-Diaminopentane [periplasm] | several | - | phoE or ompF or ompN or ompC | -
DCAtex: Decanoate transport via diffusion (extracellular to periplasm) | Decanoate (n-C10:0) [extracellular space] ⇌ Decanoate (n-C10:0) [periplasm] | several | - | phoE or ompF or ompN or ompC | -
DCMPtex: DCMP transport via diffusion (extracellular to periplasm) | DCMP [extracellular space] ⇌ DCMP [periplasm] | several | - | phoE or ompF or ompN or ompC | -
DDGLCNtex: 2-dehydro-3-deoxy-D-gluconate transport via diffusion (extracellular to periplasm) | 2-Dehydro-3-deoxy-D-gluconate [extracellular space] ⇌ 2-Dehydro-3-deoxy-D-gluconate [periplasm] | several | - | ompF or ompN or ompC or phoE | -
DGMPtex: DGMP transport via diffusion (extracellular to periplasm) | DGMP [extracellular space] ⇌ DGMP [periplasm] | several | - | phoE or ompF or ompN or ompC | -
DGSNtex: Deoxyguanosine transport via diffusion (extracellular to periplasm) | Deoxyguanosine [extracellular space] ⇌ Deoxyguanosine [periplasm] | several | - | phoE or ompF or ompN or ompC | -
DHAtex: Dihydroxyacetone transport via diffusion (extracellular to periplasm) | Dihydroxyacetone [extracellular space] ⇌ Dihydroxyacetone [periplasm] | several | - | phoE or ompF or ompN or ompC | -
DIMPtex: DIMP transport via diffusion (extracellular to periplasm) | DIMP [extracellular space] ⇌ DIMP [periplasm] | several | - | phoE or ompF or ompN or ompC | -
DINStex: Deoxyinosine transport via diffusion (extracellular to periplasm) | Deoxyinosine [extracellular space] ⇌ Deoxyinosine [periplasm] | several | - | phoE or ompF or ompN or ompC | -
DMSOtex: Dimethyl sulfoxide transport via diffusion (extracellular to periplasm) | Dimethyl sulfoxide [extracellular space] ⇌ Dimethyl sulfoxide [periplasm] | several | - | phoE or ompF or ompN or ompC | -
DMStex: Dimethyl sulfide transport via diffusion (extracellular to periplasm) | Dimethyl sulfide [extracellular space] ⇌ Dimethyl sulfide [periplasm] | several | - | phoE or ompF or ompN or ompC | -
DOPAtex: Dopamine transport via diffusion (extracellular to periplasm) | Dopamine [extracellular space] ⇌ Dopamine [periplasm] | several | - | phoE or ompF or ompN or ompC | -
DOXRBCNtex: Doxorubicin transport via diffusion (extracellular to periplasm) | Doxorubicin [extracellular space] ⇌ Doxorubicin [periplasm] | several | - | ompN or ompC or ompF or phoE | -
DSERtex: D-serine transport via diffusion (extracellular to periplasm) | D-Serine [extracellular space] ⇌ D-Serine [periplasm] | several | - | phoE or ompF or ompN or ompC | -
DTMPtex: DTMP transport via diffusion (extracellular to periplasm) | DTMP [extracellular space] ⇌ DTMP [periplasm] | several | - | phoE or ompF or ompN or ompC | -
DUMPtex: DUMP transport via diffusion (extracellular to periplasm) | DUMP [extracellular space] ⇌ DUMP [periplasm] | several | - | phoE or ompF or ompN or ompC | -
ETHAtex: Ethanolamine transport via diffusion (extracellular) | Ethanolamine [extracellular space] ⇌ Ethanolamine [periplasm] | several | - | phoE or ompF or ompN or ompC | -
ETHSO3tex: Ethanesulfonate transport via diffusion (extracellular to periplasm) | Ethanesulfonate [extracellular space] ⇌ Ethanesulfonate [periplasm] | several | - | phoE or ompF or ompN or ompC | -
ETOHtex: Ethanol transport via diffusion (extracellular to periplasm) | Ethanol [extracellular space] ⇌ Ethanol [periplasm] | several | - | phoE or ompF or ompN or ompC | -
F6Ptex: Fructose 6-phosphate transport via diffusion (extracellular to periplasm) | D-Fructose 6-phosphate [extracellular space] ⇌ D-Fructose 6-phosphate [periplasm] | several | - | phoE or ompF or ompN or ompC | -
FALDtex: Formaldehyde transport via diffusion (extracellular to periplasm) | Formaldehyde [extracellular space] ⇌ Formaldehyde [periplasm] | several | - | phoE or ompF or ompN or ompC | -
FE2tex: Iron (II) transport via diffusion (extracellular to periplasm) | Fe2+ [extracellular space] ⇌ Fe2+ [periplasm] | several | - | phoE or ompF or ompN or ompC | -
FE3tex: Iron (III) transport via diffusion (extracellular to periplasm) | Fe3+ [extracellular space] ⇌ Fe3+ [periplasm] | several | - | phoE or ompF or ompN or ompC | -
FORtex: Formate transport via diffusion (extracellular to periplasm) | Formate [extracellular space] ⇌ Formate [periplasm] | several | - | phoE or ompF or ompN or ompC | -
FRULYStex: Fructoselysine transporter via diffusion (extracellular) | Fructoselysine [extracellular space] ⇌ Fructoselysine [periplasm] | several | - | phoE or ompF or ompN or ompC | -
FRUURtex: D-fructuronate transport via diffusion (extracellular) | D-Fructuronate [extracellular space] ⇌ D-Fructuronate [periplasm] | several | - | phoE or ompF or ompN or ompC | -
FRUtex: D-fructose transport via diffusion (extracellular to periplasm) | D-Fructose [extracellular space] ⇌ D-Fructose [periplasm] | several | - | phoE or ompF or ompN or ompC | -
FUCtex: L-fucose transport via diffusion (extracellular to periplasm) | L-Fucose [extracellular space] ⇌ L-Fucose [periplasm] | several | - | phoE or ompF or ompN or ompC | -
FUMtex: Fumarate transport via diffusion (extracellular to periplasm) | Fumarate [extracellular space] ⇌ Fumarate [periplasm] | several | - | phoE or ompF or ompN or ompC | -
FUSAtex: Fusidic acid transport via diffusion (extracellular to periplasm) | Fusidic acid [extracellular space] ⇌ Fusidic acid [periplasm] | several | - | ompN or ompC or ompF or phoE | -
G1Ptex: D-glucose 1-phosphate transport via diffusion | D-Glucose 1-phosphate [extracellular space] ⇌ D-Glucose 1-phosphate [periplasm] | several | - | phoE or ompF or ompN or ompC | -
G3PCtex: Glycero-3-phosphocholine transport via diffusion (extracellular to periplasm) | Sn-Glycero-3-phosphocholine [extracellular space] ⇌ Sn-Glycero-3-phosphocholine [periplasm] | several | - | phoE or ompF or ompN or ompC | -
G3PEtex: Glycero-3-phosphoethanolamine transport via diffusion (extracellular to periplasm) | Sn-Glycero-3-phosphoethanolamine [extracellular space] ⇌ Sn-Glycero-3-phosphoethanolamine [periplasm] | several | - | ompF or ompN or ompC or phoE | -
G3PGtex: Glycerophoglycerol transport via diffusion (extracellular to periplasm) | Glycerophosphoglycerol [extracellular space] ⇌ Glycerophosphoglycerol [periplasm] | several | - | phoE or ompF or ompN or ompC | -
G3PItex: Glycero-3-phospho-1-inositol transport via diffusion (extracellular to periplasm) | Sn-Glycero-3-phospho-1-inositol [extracellular space] ⇌ Sn-Glycero-3-phospho-1-inositol [periplasm] | several | - | phoE or ompF or ompN or ompC | -
G3PStex: Glycerophosphserine transport via diffusion (extracellular to periplasm) | Glycerophosphoserine [extracellular space] ⇌ Glycerophosphoserine [periplasm] | several | - | phoE or ompF or ompN or ompC | -
G6Ptex: Glucose 6-phosphate transport via diffusion (extracellular to periplasm) | D-Glucose 6-phosphate [extracellular space] ⇌ D-Glucose 6-phosphate [periplasm] | several | - | phoE or ompF or ompN or ompC | -
GAL1Ptex: D-galactose 1-phosphate transport via diffusion (extracellular to periplasm) | Alpha-D-Galactose 1-phosphate [extracellular space] ⇌ Alpha-D-Galactose 1-phosphate [periplasm] | several | - | phoE or ompF or ompN or ompC | -
GALBDtex: Beta D-galactose transport via diffusion (extracellular to periplasm) | Beta D-Galactose [extracellular space] ⇌ Beta D-Galactose [periplasm] | several | - | phoE or ompF or ompN or ompC | -
GALCTNLtex: L-galactonate transport via diffusion (extracellular to periplasm) | L-Galactonate [extracellular space] ⇌ L-Galactonate [periplasm] | several | - | ompC or ompN or ompF or phoE | -
GALCTNtex: D-galactonate transport via diffusion (extracellular to periplasm) | D-Galactonate [extracellular space] ⇌ D-Galactonate [periplasm] | several | - | phoE or ompF or ompN or ompC | -
GALCTtex: D-galactarte transport via diffusion (extracellular to periplasm) | D-Galactarate [extracellular space] ⇌ D-Galactarate [periplasm] | several | - | phoE or ompF or ompN or ompC | -
GALTtex: Galactitol transport via diffusion (extracellular to periplasm) | Galactitol [extracellular space] ⇌ Galactitol [periplasm] | several | - | phoE or ompF or ompN or ompC | -
GALURtex: D-galacturonate transport via diffusion (extracellular to periplasm) | D-Galacturonate [extracellular space] ⇌ D-Galacturonate [periplasm] | several | - | phoE or ompF or ompN or ompC | -
GALtex: D-galactose transport via diffusion (extracellular to periplasm) | D-Galactose [extracellular space] ⇌ D-Galactose [periplasm] | several | - | phoE or ompF or ompN or ompC | -
GAMAN6Ptex: D-glucosamine 6-phosphate transport via diffusion (extracellular to periplasm) | D-Glucosamine 6-phosphate [extracellular space] ⇌ D-Glucosamine 6-phosphate [periplasm] | several | - | phoE or ompF or ompN or ompC | -
GAMtex: D-glucosamine transport via diffusion (extracellular to periplasm) | D-Glucosamine [extracellular space] ⇌ D-Glucosamine [periplasm] | several | - | phoE or ompF or ompN or ompC | -
GBBTNtex: Gamma-butyrobetaine transport via diffusion (extracellular to periplasm) | Gamma-butyrobetaine [extracellular space] ⇌ Gamma-butyrobetaine [periplasm] | several | - | phoE or ompF or ompN or ompC | -
GDPtex: GDP transport via diffusion (extracellular to periplasm) | GDP [extracellular space] ⇌ GDP [periplasm] | several | - | ompN or ompC or ompF or phoE | -
GLCNtex: D-gluconate transport via diffusion (extracellular to periplasm) | D-Gluconate [extracellular space] ⇌ D-Gluconate [periplasm] | several | - | phoE or ompF or ompN or ompC | -
GLCRtex: D-glucarate transport via diffusion (extracellular to periplasm) | D-Glucarate [extracellular space] ⇌ D-Glucarate [periplasm] | several | - | phoE or ompF or ompN or ompC | -
GLCUR1Ptex: D-glucuronate 1-phosphate transport via diffusion (extracellular to periplasm) | D-Glucuronate 1-phosphate [extracellular space] ⇌ D-Glucuronate 1-phosphate [periplasm] | several | - | phoE or ompF or ompN or ompC | -
GLCURtex: D-glucuronat transport via diffusion (extracellular to periplasm) | D-Glucuronate [extracellular space] ⇌ D-Glucuronate [periplasm] | several | - | phoE or ompF or ompN or ompC | -
GLCtex_copy1: Glucose transport via diffusion (extracellular to periplasm) | D-Glucose [extracellular space] ⇌ D-Glucose [periplasm] | several | - | phoE or ompF or ompN or ompC | -
GLNtex: L-glutamine transport via diffusion (extracellular to periplasm) | L-Glutamine [extracellular space] ⇌ L-Glutamine [periplasm] | several | - | phoE or ompF or ompN or ompC | -
GLUtex: L-glutamate transport via diffusion (extracellular to periplasm) | L-Glutamate [extracellular space] ⇌ L-Glutamate [periplasm] | several | - | phoE or ompF or ompN or ompC | -
GLYALDtex: Glyceraldehyde transport via diffusion (extracellular to periplasm) | D-Glyceraldehyde [extracellular space] ⇌ D-Glyceraldehyde [periplasm] | several | - | phoE or ompF or ompN or ompC | -
GLYBtex: Glycine betaine transport via diffusion (extracellular to periplasm) | Glycine betaine [extracellular space] ⇌ Glycine betaine [periplasm] | several | - | phoE or ompF or ompN or ompC | -
GLYC2Ptex: Glycerol-2-phosphate transport via diffusion (extracellular to periplasm) | Glycerol 2-phosphate [extracellular space] ⇌ Glycerol 2-phosphate [periplasm] | several | - | ompC or phoE or ompF or ompN | -